A KEGG organism pathway
Organism: Mycoplasmoides genitalium M6282 (Prokaryotes > Bacteria > Mycoplasmatota > Mycoplasmoides)
Derived from the reference map by orthology, which does not show that the pathway is active here.

Reactions:
- Inosine <=> Hypoxanthine. Inosine + Orthophosphate <=> Hypoxanthine + alpha-D-Ribose 1-phosphate (R01863, EC 2.4.2.1). Catalysed by purine-nucleoside phosphorylase: CM3_00280.
- AMP <=> ADP. ATP + AMP <=> 2 ADP (R00127, EC 2.7.4.3). Catalysed by adenylate kinase: CM3_01060.
- GMP <=> GDP. ATP + GMP <=> ADP + GDP (R00332, EC 2.7.4.8). Catalysed by guanylate kinase: CM3_00665.
- Guanosine <=> Guanine. Guanosine + Orthophosphate <=> Guanine + alpha-D-Ribose 1-phosphate (R02147, EC 2.4.2.1). Catalysed by purine-nucleoside phosphorylase: CM3_00280.
- D-Ribose 5-phosphate => 5-Phospho-alpha-D-ribose 1-diphosphate. ATP + D-Ribose 5-phosphate <=> AMP + 5-Phospho-alpha-D-ribose 1-diphosphate (R01049, EC 2.7.6.1). Catalysed by ribose-phosphate pyrophosphokinase: CM3_00335.
- 1-(5'-Phosphoribosyl)-5-amino-4-imidazolecarboxamide <=> 5-Amino-4-imidazolecarboxyamide. 1-(5'-Phosphoribosyl)-5-amino-4-imidazolecarboxamide + Diphosphate <=> 5-Amino-4-imidazolecarboxyamide + 5-Phospho-alpha-D-ribose 1-diphosphate (R04378, EC 2.4.2.7). Catalysed by adenine phosphoribosyltransferase: CM3_01750.
- Hypoxanthine => IMP. IMP + Diphosphate <=> Hypoxanthine + 5-Phospho-alpha-D-ribose 1-diphosphate (R01132, EC 2.4.2.8). Catalysed by hypoxanthine phosphoribosyltransferase: CM3_02825.
- Adenine <=> Deoxyadenosine. Deoxyadenosine + Orthophosphate <=> Adenine + 2-Deoxy-D-ribose 1-phosphate (R02557, EC 2.4.2.1). Catalysed by purine-nucleoside phosphorylase: CM3_00280.
- dAMP <=> dADP. ATP + dAMP <=> ADP + dADP (R01547, EC 2.7.4.3). Catalysed by adenylate kinase: CM3_01060.
- Deoxyinosine <=> Hypoxanthine. Deoxyinosine + Orthophosphate <=> Hypoxanthine + 2-Deoxy-D-ribose 1-phosphate (R02748, EC 2.4.2.1). Catalysed by purine-nucleoside phosphorylase: CM3_00280.
- AMP <=> Adenine. AMP + Diphosphate <=> Adenine + 5-Phospho-alpha-D-ribose 1-diphosphate (R00190, EC 2.4.2.7). Catalysed by adenine phosphoribosyltransferase: CM3_01750.
- Adenosine <=> Adenine. Adenosine + Orthophosphate <=> Adenine + alpha-D-Ribose 1-phosphate (R01561, EC 2.4.2.1). Catalysed by purine-nucleoside phosphorylase: CM3_00280.
- Xanthine => Xanthosine 5'-phosphate. Xanthosine 5'-phosphate + Diphosphate <=> Xanthine + 5-Phospho-alpha-D-ribose 1-diphosphate (R02142, EC 2.4.2.8). Catalysed by hypoxanthine phosphoribosyltransferase: CM3_02825.
- Xanthosine <=> Xanthine. Xanthosine + Orthophosphate <=> Xanthine + alpha-D-Ribose 1-phosphate (R02297, EC 2.4.2.1). Catalysed by purine-nucleoside phosphorylase: CM3_00280.
- ADP => dADP. dADP + Thioredoxin disulfide + H2O <=> Thioredoxin + ADP (R02017, EC 1.17.4.1). Catalysed by ribonucleoside-diphosphate reductase alpha chain: CM3_01465; ribonucleoside-diphosphate reductase beta chain: nrdF (CM3_01455).
- Guanine => GMP. GMP + Diphosphate <=> Guanine + 5-Phospho-alpha-D-ribose 1-diphosphate (R01229, EC 2.4.2.8). Catalysed by hypoxanthine phosphoribosyltransferase: CM3_02825.
- GDP => dGDP. dGDP + Thioredoxin disulfide + H2O <=> GDP + Thioredoxin (R02019, EC 1.17.4.1). Catalysed by ribonucleoside-diphosphate reductase alpha chain: CM3_01465; ribonucleoside-diphosphate reductase beta chain: nrdF.
- dGMP <=> dGDP. ATP + dGMP <=> ADP + dGDP (R02090, EC 2.7.4.8). Catalysed by guanylate kinase: CM3_00665.
- dZMP => dZDP. dZMP + ATP <=> dZDP + ADP (R12852, EC 2.7.4.8). Catalysed by guanylate kinase: CM3_00665.
- Deoxyguanosine <=> Guanine. Deoxyguanosine + Orthophosphate <=> Guanine + 2-Deoxy-D-ribose 1-phosphate (R01969, EC 2.4.2.1). Catalysed by purine-nucleoside phosphorylase: CM3_00280.
- GTP => Guanosine 3'-diphosphate 5'-triphosphate. ATP + GTP <=> AMP + Guanosine 3'-diphosphate 5'-triphosphate (R00429, EC 2.7.6.5). Catalysed by GTP diphosphokinase / guanosine-3',5'-bis(diphosphate) 3'-diphosphatase: CM3_01760.
- Guanosine 3',5'-bis(diphosphate) <=> GDP. Guanosine 3',5'-bis(diphosphate) + H2O <=> GDP + Diphosphate (R00336, EC 3.1.7.2). Catalysed by GTP diphosphokinase / guanosine-3',5'-bis(diphosphate) 3'-diphosphatase: CM3_01760.
- 2',3'-Cyclic AMP => 3'-AMP. 2',3'-Cyclic AMP + H2O <=> 3'-AMP (R03537, EC 3.1.4.16). Catalysed by 2',3'-cyclic-nucleotide 2'-phosphodiesterase: CM3_01545.
- 2',3'-Cyclic GMP => Guanosine 3'-phosphate. 2',3'-Cyclic GMP + H2O <=> Guanosine 3'-phosphate (R05135, EC 3.1.4.16). Catalysed by 2',3'-cyclic-nucleotide 2'-phosphodiesterase: CM3_01545.

This pathway is Purine metabolism - Mycoplasmoides genitalium M6282.
KEGG pathway mgq00230
Class: Metabolism > Nucleotide metabolism

Modules complete in this genome:
- PRPP biosynthesis, ribose-5P => PRPP (M00005)
